AGORA2 Helicobacter pylori HP250BFiii: Vitamin B6 metabolism
Organism: Helicobacter pylori HP250BFiii
12 reactions and 13 genes.
Reactions are grouped by the subsystem they have in other AGORA2 strains.

- D-Erythrose 4-phosphate + H2O + NAD+ <=> 4-Phospho-D-erythronate + 2 H+ + NADH in the cytoplasm. Erythrose 4-phosphate dehydrogenase (EC 1.2.1.72), encoded by 1159073.3.1382.peg or 1159073.3.184.peg.
- 4-Phospho-D-erythronate + NAD+ <=> H+ + NADH + 2-Oxo-3-hydroxy-4-phosphobutanoate in the cytoplasm. Erythronate 4-phosphate (4per) dehydrogenase (EC 1.1.1.290), encoded by 1159073.3.1558_4.peg or 1159073.3.297_4.peg.
- L-glutamate + 2-Oxo-3-hydroxy-4-phosphobutanoate <=> 2-Oxoglutarate + O-Phospho-4-hydroxy-L-threonine in the cytoplasm. O-Phospho-4-hydroxy-L-threonine:2-oxoglutarate aminotransferase (EC 2.6.1.52), encoded by 1159073.3.849.peg.
- H2O + O-Phospho-4-hydroxy-L-threonine => 4-Hydroxy-L-threonine + phosphate in the cytoplasm. 4-Hydroxy-L-threonine synthase (EC 4.2.3.1), encoded by HMPREF1445_RS05785 or WP_001950197.1.
- NAD+ + O-Phospho-4-hydroxy-L-threonine <=> 2-Amino-3-oxo-4-phosphonooxybutyrate + H+ + NADH in the cytoplasm. NAD-dependent threonine 4-phosphate dehydrogenase (EC 1.1.1.262), encoded by 1159073.3.520_6.peg.
- 2-Amino-3-oxo-4-phosphonooxybutyrate + H+ => 3-Amino-2-oxopropyl phosphate + CO2 in the cytoplasm. 4-hydroxythreonine-4-phosphate dehydrogenase (EC 1.1.1.262), encoded by HMPREF1445_RS07165 or WP_001949357.1.
- 3-Amino-2-oxopropyl phosphate + 1-deoxy-D-xylulose 5-phosphate => 2 H2O + H+ + Pyridoxine 5-phosphate + phosphate in the cytoplasm. pyridoxine 5-phosphate synthase (EC 2.6.99.2), encoded by 1159073.3.521.peg.
- NAD+ + O-Phospho-4-hydroxy-L-threonine <=> 3-Amino-2-oxopropyl phosphate + CO2 + NADH in the cytoplasm. 4-(phosphonooxy)threonine:NAD oxidoreductase, encoded by HMPREF1445_RS07165 or WP_001949357.1.
- ATP + Pyridoxamine => ADP + H+ + Pyridoxamine 5-phosphate in the cytoplasm. Pyridoxamine Kinase (EC 2.7.1.35), encoded by HMPREF1445_RS03400 or WP_000261675.1.
- ATP + Pyridoxine => ADP + H+ + Pyridoxine 5-phosphate in the cytoplasm. Pyridoxine Kinase (EC 2.7.1.35), encoded by WP_000261675.1 or HMPREF1445_RS03400.
- O2 + Pyridoxine => Hydrogen peroxide + Pyridoxal in the cytoplasm. Pyridoxine:Oxygen Oxidoreductase (Deaminating) irreversible, no gene assigned.
- ATP + Pyridoxal => ADP + H+ + Pyridoxal 5-phosphate in the cytoplasm. Pyridoxal Kinase (EC 2.7.1.35), encoded by HMPREF1445_RS03400 or WP_000261675.1.